Lactobacillus paracasei subsp. paracasei Lpp223 (Tjmoutinho/Lactobacillus): Glycerophospholipid metabolism
Organism: Lacticaseibacillus paracasei subsp. paracasei Lpp223
10 reactions and 10 genes.
The model file names no subsystems; reactions are grouped by the subsystem or pathway that their identifiers have in BiGG, VMH, KEGG or MetaCyc, so a group may be only a fragment of its pathway.

1. sn-Glycero-3-phosphocholine glycerophosphohydrolase (rxn00758_c), EC 3.1.4.2, 3.1.4.46
   H2O + Glycerophosphocholine => H+ + Glycerol-3-phosphate + Choline  (cytosol)
   Genes: 1256224_._3_._peg_._1665 or 1256224_._3_._peg_._209 or 1256224_._3_._peg_._2229

2. sn-Glycerol-3-phosphate:NADP+ 2-oxidoreductase (rxn00612_c), EC 1.1.1.94
   NADP + Glycerol-3-phosphate <=> NADPH + H+ + Glycerone-phosphate  (cytosol)
   Genes: 1256224_._3_._peg_._2156 or 1256224_._3_._peg_._2156

3. sn-Glycerol-3-phosphate:NAD+ 2-oxidoreductase (rxn00611_c), EC 1.1.1.8, 1.1.1.94
   NAD + Glycerol-3-phosphate <=> NADH + H+ + Glycerone-phosphate  (cytosol)
   Genes: 1256224_._3_._peg_._2156 or 1256224_._3_._peg_._2156

4. Acyl-CoA:glycerone-phosphate O-acyltransferase (rxn05919_c), EC 2.3.1.42
   Glycerone-phosphate + Acyl-CoA <=> CoA + Acylglycerone phosphate  (cytosol)
   Genes: 1256224_._3_._peg_._819

5. sn-Glycerol-3-phosphate:(acceptor) 2-oxidoreductase (rxn00616_c), EC 1.1.5.3, 1.1.99.5
   FAD + H+ + Glycerol-3-phosphate <=> Glycerone-phosphate + FADH2  (cytosol)
   Genes: 1256224_._3_._peg_._2964 or 1256224_._3_._peg_._2965

6. sn-Glycero-3-phosphoethanolamine glycerophosphohydrolase (rxn01073_c), EC 3.1.4.2, 3.1.4.46
   H2O + Glycerophosphoethanolamine <=> H+ + Glycerol-3-phosphate + Aminoethanol  (cytosol)
   Genes: 1256224_._3_._peg_._1665 or 1256224_._3_._peg_._209 or 1256224_._3_._peg_._2229

7. CTP:sn-glycerol-3-phosphate cytidylyltransferase (rxn00621_c), EC 2.7.7.39
   CTP + Glycerol-3-phosphate => PPi + CDPglycerol  (cytosol)

8. ethanolamine ammonia-lyase (acetaldehyde-forming) (rxn00539_c), EC 4.3.1.7
   Aminoethanol <=> NH3 + Acetaldehyde  (cytosol)
   Genes: 1256224_._3_._peg_._175

9. ATP:choline phosphotransferase (rxn00751_c), EC 2.7.1.32
   ATP + Choline <=> ADP + H+ + Phosphocholine  (cytosol)
   Genes: 1256224_._3_._peg_._2747

10. CTP:ethanolamine-phosphate cytidylyltransferase (rxn01479_c), EC 2.7.7.14
   CTP + Phosphoethanolamine <=> PPi + CDPethanolamine  (cytosol)
   Genes: 1256224_._3_._peg_._1618